One subsystem of blankName (saracardoso/Metabolic_Models), a genome-scale metabolic model of Homo sapiens: 4034 reactions and 586 genes (part 21 of 21).

3917. Transport of Sphingomyelin (D18:1/18:1)
   Sm (D18:1/18:1), Sphingomyelin [cytosol] => Sm (D18:1/18:1), Sphingomyelin [extracellular] Closed in the default model.

3918. Transport of Sphingomyelin (D18:1/18:1), Vescicular
   Sm (D18:1/18:1), Sphingomyelin [extracellular] => Sm (D18:1/18:1), Sphingomyelin [cytosol]
   Evidence: PMID 11581500, 10856719 Closed in the default model.

3919. Transport of Sphingomyelin (D18:1/18:1), Active, EC 3.6.3.44
   ATP [cytosol] + H2O [cytosol] + Sm (D18:1/18:1), Sphingomyelin [cytosol] => ADP [cytosol] + H+ [cytosol] + Pi [cytosol] + Sm (D18:1/18:1), Sphingomyelin [extracellular]
   Genes: ABCB1 or ABCC1 Closed in the default model.

3920. Transport of Sphingomyelin (D18:1/20:0)
   Sm (D18:1/20:0), Sphingomyelin [cytosol] => Sm (D18:1/20:0), Sphingomyelin [extracellular] Closed in the default model.

3921. Transport of Sphingomyelin (D18:1/20:0), Vescicular
   Sm (D18:1/20:0), Sphingomyelin [extracellular] => Sm (D18:1/20:0), Sphingomyelin [cytosol]
   Evidence: PMID 11581500, 10856719 Closed in the default model.

3922. Transport of Sphingomyelin (D18:1/20:0), Active, EC 3.6.3.44
   ATP [cytosol] + H2O [cytosol] + Sm (D18:1/20:0), Sphingomyelin [cytosol] => ADP [cytosol] + H+ [cytosol] + Pi [cytosol] + Sm (D18:1/20:0), Sphingomyelin [extracellular]
   Genes: ABCB1 or ABCC1 Closed in the default model.

3923. Transport of Sphingomyelin (D18:1/20:1)
   Sm (D18:1/20:1), Sphingomyelin [cytosol] => Sm (D18:1/20:1), Sphingomyelin [extracellular] Closed in the default model.

3924. Transport of Sphingomyelin (D18:1/20:1), Vescicular
   Sm (D18:1/20:1), Sphingomyelin [extracellular] => Sm (D18:1/20:1), Sphingomyelin [cytosol]
   Evidence: PMID 11581500, 10856719 Closed in the default model.

3925. Transport of Sphingomyelin (D18:1/20:1), Active, EC 3.6.3.44
   ATP [cytosol] + H2O [cytosol] + Sm (D18:1/20:1), Sphingomyelin [cytosol] => ADP [cytosol] + H+ [cytosol] + Pi [cytosol] + Sm (D18:1/20:1), Sphingomyelin [extracellular]
   Genes: ABCB1 or ABCC1 Closed in the default model.

3926. Transport of Sphingomyelin (D18:1/21:0)
   Sm (D18:1/21:0), Sphingomyelin [cytosol] => Sm (D18:1/21:0), Sphingomyelin [extracellular] Closed in the default model.

3927. Transport of Sphingomyelin (D18:1/21:0), Vescicular
   Sm (D18:1/21:0), Sphingomyelin [extracellular] => Sm (D18:1/21:0), Sphingomyelin [cytosol]
   Evidence: PMID 11581500, 10856719 Closed in the default model.

3928. Transport of Sphingomyelin (D18:1/21:0), Active, EC 3.6.3.44
   ATP [cytosol] + H2O [cytosol] + Sm (D18:1/21:0), Sphingomyelin [cytosol] => ADP [cytosol] + H+ [cytosol] + Pi [cytosol] + Sm (D18:1/21:0), Sphingomyelin [extracellular]
   Genes: ABCB1 or ABCC1 Closed in the default model.

3929. Transport of Sphingomyelin (D18:1/22:0)
   Sm (D18:1/22:0), Sphingomyelin [cytosol] => Sm (D18:1/22:0), Sphingomyelin [extracellular] Closed in the default model.

3930. Transport of Sphingomyelin (D18:1/22:0), Vescicular Transport
   Sm (D18:1/22:0), Sphingomyelin [extracellular] => Sm (D18:1/22:0), Sphingomyelin [cytosol]
   Evidence: PMID 11581500, 10856719 Closed in the default model.

3931. Transport of Sphingomyelin (D18:1/22:0), Active Transport, EC 3.6.3.44
   ATP [cytosol] + H2O [cytosol] + Sm (D18:1/22:0), Sphingomyelin [cytosol] => ADP [cytosol] + H+ [cytosol] + Pi [cytosol] + Sm (D18:1/22:0), Sphingomyelin [extracellular]
   Genes: ABCB1 or ABCC1 Closed in the default model.

3932. Transport of Sphingomyelin (D18:1/22:1), EC 2.3.1.13
   Sm (D18:1/22:1), Sphingomyelin [cytosol] => Sm (D18:1/22:1), Sphingomyelin [extracellular] Closed in the default model.

3933. Transport of Sphingomyelin (D18:1/22:1), Vescicular
   Sm (D18:1/22:1), Sphingomyelin [extracellular] => Sm (D18:1/22:1), Sphingomyelin [cytosol]
   Evidence: PMID 11581500, 10856719 Closed in the default model.

3934. Transport of Sphingomyelin (D18:1/22:1), Active, EC 3.6.3.44
   ATP [cytosol] + H2O [cytosol] + Sm (D18:1/22:1), Sphingomyelin [cytosol] => ADP [cytosol] + H+ [cytosol] + Pi [cytosol] + Sm (D18:1/22:1), Sphingomyelin [extracellular]
   Genes: ABCB1 or ABCC1 Closed in the default model.

3935. Transport of Sphingomyelin (D18:1/23:0)
   Sm (D18:1/23:0), Sphingomyelin [cytosol] => Sm (D18:1/23:0), Sphingomyelin [extracellular] Closed in the default model.

3936. Transport of Sphingomyelin (D18:1/23:0), Vescicular
   Sm (D18:1/23:0), Sphingomyelin [extracellular] => Sm (D18:1/23:0), Sphingomyelin [cytosol]
   Evidence: PMID 11581500, 10856719 Closed in the default model.

3937. Transport of Sphingomyelin (D18:1/23:0), Active, EC 3.6.3.44
   ATP [cytosol] + H2O [cytosol] + Sm (D18:1/23:0), Sphingomyelin [cytosol] => ADP [cytosol] + H+ [cytosol] + Pi [cytosol] + Sm (D18:1/23:0), Sphingomyelin [extracellular]
   Genes: ABCB1 or ABCC1 Closed in the default model.

3938. Transport of Sphingomyelin (D18:0/24:0)
   Sm (D18:0/24:0), Sphingomyelin [cytosol] => Sm (D18:0/24:0), Sphingomyelin [extracellular] Closed in the default model.

3939. Transport of Sphingomyelin (D18:0/24:0), Vescicular Transport
   Sm (D18:0/24:0), Sphingomyelin [extracellular] => Sm (D18:0/24:0), Sphingomyelin [cytosol]
   Evidence: PMID 11581500, 10856719 Closed in the default model.

3940. Transport of Sphingomyelin (D18:0/24:0), Active Transport, EC 3.6.3.44
   ATP [cytosol] + H2O [cytosol] + Sm (D18:0/24:0), Sphingomyelin [cytosol] => ADP [cytosol] + H+ [cytosol] + Pi [cytosol] + Sm (D18:0/24:0), Sphingomyelin [extracellular]
   Genes: ABCB1 or ABCC1 Closed in the default model.

3941. Transport of Sphingomyelin (D18:0/25:0)
   Sm (D18:0/25:0), Sphingomyelin [cytosol] => Sm (D18:0/25:0), Sphingomyelin [extracellular] Closed in the default model.

3942. Transport of Sphingomyelin (D18:0/25:0), Vescicular Transport
   Sm (D18:0/25:0), Sphingomyelin [extracellular] => Sm (D18:0/25:0), Sphingomyelin [cytosol]
   Evidence: PMID 11581500, 10856719 Closed in the default model.

3943. Transport of Sphingomyelin (D18:0/25:0), Active Transport, EC 3.6.3.44
   ATP [cytosol] + H2O [cytosol] + Sm (D18:0/25:0), Sphingomyelin [cytosol] => ADP [cytosol] + H+ [cytosol] + Pi [cytosol] + Sm (D18:0/25:0), Sphingomyelin [extracellular]
   Genes: ABCB1 or ABCC1 Closed in the default model.

3944. Transport of 2-Hydroxy-Isocaproate, Extracellular, Uptake, EC 3.6.3.44
   2-Hydroxy-Isocaproate [extracellular] => 2-Hydroxy-Isocaproate [cytosol] Closed in the default model.

3945. Transport of 2-Hydroxy-Isocaproate, Extracellular, Secretion
   2-Hydroxy-Isocaproate [cytosol] => 2-Hydroxy-Isocaproate [extracellular] Closed in the default model.

3946. Facilitated Diffusion via Aquaporin into Extracellular Space, EC 3.6.3.44
   methylamine [cytosol] => methylamine [extracellular]
   Genes: AQP8
   Evidence: PMID 15948717 Closed in the default model.

3947. Transport via Proton Antiport (Ammonium Transporter Rh Type C Or Type B) into Extracellular Space
   H+ [cytosol] + methylamine [extracellular] <=> H+ [extracellular] + methylamine [cytosol]
   Genes: RHBG or RHCG

3948. Uptake via Octn2 Transporter into Extracellular Space
   Na+ [extracellular] + hexadecenoylcarnitine(9) [extracellular] => hexadecenoylcarnitine(9) [cytosol] + Na+ [cytosol]
   Genes: SLC1A5 or SLC22A5
   Evidence: PMID 9685390, 11306651 Closed in the default model.

3949. Passive Diffusion into Extracellular Space
   hexadecenoylcarnitine(9) [cytosol] <=> hexadecenoylcarnitine(9) [extracellular]
   Evidence: PMID 26037250

3950. Transport As Vitamin D
   calcitriol [extracellular] => calcitriol [cytosol]
   Genes: NPC1L1 or SCARB1 or CD36

3951. Assumed Passive Diffusion into Extracellular Space
   calcitriol [cytosol] => calcitriol [extracellular] Closed in the default model.

3952. Transport of Apo B, Extracellular
   apoB100 [cytosol] => apoB100 [extracellular] Closed in the default model.

3953. Transport of Apo B, Extracellular
   apoB100 [extracellular] => apoB100 [cytosol] Closed in the default model.

3954. Transport of Apo C1, Extracellular
   apoC1 [cytosol] => apoC1 [extracellular]

3955. Transport of Apo C1, Extracellular
   apoC1 [extracellular] => apoC1 [cytosol] Closed in the default model.

3956. Transport of Apo C2, Extracellular
   apoC2 [cytosol] => apoC2 [extracellular] Closed in the default model.

3957. Transport of Apo C2, Extracellular
   apoC2 [extracellular] => apoC2 [cytosol] Closed in the default model.

3958. Transport of Apo C3, Extracellular
   apoC3 [cytosol] => apoC3 [extracellular] Closed in the default model.

3959. Transport of Apo C3, Extracellular
   apoC3 [extracellular] => apoC3 [cytosol] Closed in the default model.

3960. Transport of Apo E, Extracellular
   apoE [cytosol] => apoE [extracellular]

3961. Transport of Apo E, Extracellular
   apoE [extracellular] => apoE [cytosol] Closed in the default model.

3962. 12-Dehydrocholic acid ABC bile acid transporter
   ATP [cytosol] + H2O [cytosol] + 12-Dehydrocholic acid; 12-Oxodeoxycholic acid; 12oxo-3alpha,7alpha-Dihydroxy-5beta-cholan-24-oic acid [cytosol] => ADP [cytosol] + H+ [cytosol] + Pi [cytosol] + 12-Dehydrocholic acid; 12-Oxodeoxycholic acid; 12oxo-3alpha,7alpha-Dihydroxy-5beta-cholan-24-oic acid [extracellular]
   Genes: ABCC2 or ABCB11 or ABCC3 or ABCC4
   Evidence: PMID 25210150, 26579438, 23506869 Closed in the default model.

3963. 12-Dehydrocholic acid transport via bicarbonate countertransport
   HCO3- [cytosol] + 12-Dehydrocholic acid; 12-Oxodeoxycholic acid; 12oxo-3alpha,7alpha-Dihydroxy-5beta-cholan-24-oic acid [extracellular] => HCO3- [extracellular] + 12-Dehydrocholic acid; 12-Oxodeoxycholic acid; 12oxo-3alpha,7alpha-Dihydroxy-5beta-cholan-24-oic acid [cytosol]
   Genes: SLCO1B3 or SLCO1B1 or SLC51A or SLC51B
   Evidence: PMID 25210150, 26579438 Closed in the default model.

3964. 12-Dehydrocholic acid transport via sodium cotransport
   2 Na+ [extracellular] + 12-Dehydrocholic acid; 12-Oxodeoxycholic acid; 12oxo-3alpha,7alpha-Dihydroxy-5beta-cholan-24-oic acid [extracellular] => 2 Na+ [cytosol] + 12-Dehydrocholic acid; 12-Oxodeoxycholic acid; 12oxo-3alpha,7alpha-Dihydroxy-5beta-cholan-24-oic acid [cytosol]
   Genes: SLC10A1 or SLC10A2
   Evidence: PMID 25210150, 26579438 Closed in the default model.

3965. 3-Dehydrochenodeoxycholic acid ABC bile acid transporter
   ATP [cytosol] + H2O [cytosol] + 3-Dehydrochenodeoxychollyc acid; 7oxo-3alpha-hydroxy-5beta-cholan-24-oic acid [cytosol] => ADP [cytosol] + H+ [cytosol] + Pi [cytosol] + 3-Dehydrochenodeoxychollyc acid; 7oxo-3alpha-hydroxy-5beta-cholan-24-oic acid [extracellular]
   Genes: ABCC2 or ABCB11 or ABCC3 or ABCC4
   Evidence: PMID 25210150, 26579438, 23506869 Closed in the default model.

3966. 3-Dehydrochenodeoxycholic acid transport via bicarbonate countertransport
   HCO3- [cytosol] + 3-Dehydrochenodeoxychollyc acid; 7oxo-3alpha-hydroxy-5beta-cholan-24-oic acid [extracellular] => HCO3- [extracellular] + 3-Dehydrochenodeoxychollyc acid; 7oxo-3alpha-hydroxy-5beta-cholan-24-oic acid [cytosol]
   Genes: SLCO1B3 or SLCO1B1 or SLC51A or SLC51B
   Evidence: PMID 25210150, 26579438 Closed in the default model.

3967. 3-Dehydrochenodeoxycholic acid transport via sodium cotransport
   2 Na+ [extracellular] + 3-Dehydrochenodeoxychollyc acid; 7oxo-3alpha-hydroxy-5beta-cholan-24-oic acid [extracellular] => 2 Na+ [cytosol] + 3-Dehydrochenodeoxychollyc acid; 7oxo-3alpha-hydroxy-5beta-cholan-24-oic acid [cytosol]
   Genes: SLC10A1 or SLC10A2
   Evidence: PMID 25210150, 26579438 Closed in the default model.

3968. 3-Dehydrocholic acid  ABC bile acid transporter
   ATP [cytosol] + H2O [cytosol] + 3-Dehydrocholic acid; 3oxo-7alpha,12alpha-Dihydroxy-5beta-cholan-24-oic acid [cytosol] => ADP [cytosol] + H+ [cytosol] + Pi [cytosol] + 3-Dehydrocholic acid; 3oxo-7alpha,12alpha-Dihydroxy-5beta-cholan-24-oic acid [extracellular]
   Genes: ABCC2 or ABCB11 or ABCC3 or ABCC4
   Evidence: PMID 25210150, 26579438, 23506869 Closed in the default model.

3969. 3-Dehydrocholic acid  transport via bicarbonate countertransport
   HCO3- [cytosol] + 3-Dehydrocholic acid; 3oxo-7alpha,12alpha-Dihydroxy-5beta-cholan-24-oic acid [extracellular] => HCO3- [extracellular] + 3-Dehydrocholic acid; 3oxo-7alpha,12alpha-Dihydroxy-5beta-cholan-24-oic acid [cytosol]
   Genes: SLCO1B3 or SLCO1B1 or SLC51A or SLC51B
   Evidence: PMID 25210150, 26579438 Closed in the default model.

3970. 3-Dehydrocholic acid  transport via sodium cotransport
   2 Na+ [extracellular] + 3-Dehydrocholic acid; 3oxo-7alpha,12alpha-Dihydroxy-5beta-cholan-24-oic acid [extracellular] => 2 Na+ [cytosol] + 3-Dehydrocholic acid; 3oxo-7alpha,12alpha-Dihydroxy-5beta-cholan-24-oic acid [cytosol]
   Genes: SLC10A1 or SLC10A2
   Evidence: PMID 25210150, 26579438 Closed in the default model.

3971. 3-dehydro-deoxycholic acid ABC bile acid transporter
   ATP [cytosol] + H2O [cytosol] + 3-dehydro-Deoxycholate [cytosol] => ADP [cytosol] + H+ [cytosol] + Pi [cytosol] + 3-dehydro-Deoxycholate [extracellular]
   Genes: ABCC2 or ABCB11 or ABCC3
   Evidence: PMID 25210150, 26579438 Closed in the default model.

3972. 3-dehydro-deoxycholic acid transport via bicarbonate countertransport
   HCO3- [cytosol] + 3-dehydro-Deoxycholate [extracellular] => HCO3- [extracellular] + 3-dehydro-Deoxycholate [cytosol]
   Genes: SLCO1B3 or SLCO1B1 or SLC51A or SLC51B
   Evidence: PMID 25210150, 26579438 Closed in the default model.

3973. 3-dehydro-deoxycholic acid transport via sodium cotransport
   2 Na+ [extracellular] + 3-dehydro-Deoxycholate [extracellular] => 2 Na+ [cytosol] + 3-dehydro-Deoxycholate [cytosol]
   Genes: SLC10A1 or SLC10A2
   Evidence: PMID 25210150, 26579438 Closed in the default model.

3974. 3-dehydro-lithocholic acid ABC bile acid transporter
   ATP [cytosol] + H2O [cytosol] + 3-dehydro-Lithocholate [cytosol] => ADP [cytosol] + H+ [cytosol] + Pi [cytosol] + 3-dehydro-Lithocholate [extracellular]
   Genes: ABCC2 or ABCB11 or ABCC3
   Evidence: PMID 25210150, 26579438 Closed in the default model.

3975. 3-dehydro-lithocholic acid transport via bicarbonate countertransport
   HCO3- [cytosol] + 3-dehydro-Lithocholate [extracellular] => HCO3- [extracellular] + 3-dehydro-Lithocholate [cytosol]
   Genes: SLCO1B3 or SLCO1B1 or SLC51A or SLC51B
   Evidence: PMID 25210150, 26579438 Closed in the default model.

3976. 3-dehydro-lithocholic acid transport via sodium cotransport
   2 Na+ [extracellular] + 3-dehydro-Lithocholate [extracellular] => 2 Na+ [cytosol] + 3-dehydro-Lithocholate [cytosol]
   Genes: SLC10A1 or SLC10A2
   Evidence: PMID 25210150, 26579438 Closed in the default model.

3977. 7-Dehydrochenodeoxycholic acid ABC bile acid transporter
   ATP [cytosol] + H2O [cytosol] + 7-Dehydrochenodeoxycholic acid; 7oxo-3alpha-hydroxy-5beta-cholan-24-oic acid [cytosol] => ADP [cytosol] + H+ [cytosol] + Pi [cytosol] + 7-Dehydrochenodeoxycholic acid; 7oxo-3alpha-hydroxy-5beta-cholan-24-oic acid [extracellular]
   Genes: ABCC2 or ABCB11 or ABCC3 or ABCC4
   Evidence: PMID 25210150, 26579438, 23506869 Closed in the default model.

3978. 7-Dehydrochenodeoxycholic acid transport via bicarbonate countertransport
   HCO3- [cytosol] + 7-Dehydrochenodeoxycholic acid; 7oxo-3alpha-hydroxy-5beta-cholan-24-oic acid [extracellular] => HCO3- [extracellular] + 7-Dehydrochenodeoxycholic acid; 7oxo-3alpha-hydroxy-5beta-cholan-24-oic acid [cytosol]
   Genes: SLCO1B3 or SLCO1B1 or SLC51A or SLC51B
   Evidence: PMID 25210150, 26579438 Closed in the default model.

3979. 7-Dehydrochenodeoxycholic acid transport via sodium cotransport
   2 Na+ [extracellular] + 7-Dehydrochenodeoxycholic acid; 7oxo-3alpha-hydroxy-5beta-cholan-24-oic acid [extracellular] => 2 Na+ [cytosol] + 7-Dehydrochenodeoxycholic acid; 7oxo-3alpha-hydroxy-5beta-cholan-24-oic acid [cytosol]
   Genes: SLC10A1 or SLC10A2
   Evidence: PMID 25210150, 26579438 Closed in the default model.

3980. 7-Dehydrocholic acid ABC bile acid transporter
   ATP [cytosol] + H2O [cytosol] + 7-Dehydrocholic acid; 7-Oxodeoxycholic acid; 7oxo-3alpha,12alpha-Dihydroxy-5beta-cholan-24-oic acid [cytosol] => ADP [cytosol] + H+ [cytosol] + Pi [cytosol] + 7-Dehydrocholic acid; 7-Oxodeoxycholic acid; 7oxo-3alpha,12alpha-Dihydroxy-5beta-cholan-24-oic acid [extracellular]
   Genes: ABCC2 or ABCB11 or ABCC3 or ABCC4
   Evidence: PMID 25210150, 26579438, 23506869 Closed in the default model.

3981. 7-Dehydrocholic acid transport via bicarbonate countertransport
   HCO3- [cytosol] + 7-Dehydrocholic acid; 7-Oxodeoxycholic acid; 7oxo-3alpha,12alpha-Dihydroxy-5beta-cholan-24-oic acid [extracellular] => HCO3- [extracellular] + 7-Dehydrocholic acid; 7-Oxodeoxycholic acid; 7oxo-3alpha,12alpha-Dihydroxy-5beta-cholan-24-oic acid [cytosol]
   Genes: SLCO1B3 or SLCO1B1 or SLC51A or SLC51B
   Evidence: PMID 25210150, 26579438 Closed in the default model.

3982. 7-Dehydrocholic acid transport via sodium cotransport
   2 Na+ [extracellular] + 7-Dehydrocholic acid; 7-Oxodeoxycholic acid; 7oxo-3alpha,12alpha-Dihydroxy-5beta-cholan-24-oic acid [extracellular] => 2 Na+ [cytosol] + 7-Dehydrocholic acid; 7-Oxodeoxycholic acid; 7oxo-3alpha,12alpha-Dihydroxy-5beta-cholan-24-oic acid [cytosol]
   Genes: SLC10A1 or SLC10A2
   Evidence: PMID 25210150, 26579438 Closed in the default model.

3983. Cholic acid 3-sulfate ABC bile acid transporter
   ATP [cytosol] + H2O [cytosol] + Cholic acid 3-sulfate [cytosol] => ADP [cytosol] + H+ [cytosol] + Pi [cytosol] + Cholic acid 3-sulfate [extracellular]
   Genes: ABCC2 or ABCC3 or ABCG2 or ABCC4
   Evidence: PMID 19131563, 25210150 Closed in the default model.

3984. Cholic acid 3-sulfate transport via bicarbonate countertransport
   HCO3- [cytosol] + Cholic acid 3-sulfate [extracellular] => HCO3- [extracellular] + Cholic acid 3-sulfate [cytosol]
   Genes: SLCO1B3 or SLCO1B1
   Evidence: PMID 19131563 Closed in the default model.

3985. Coprostanol ABC bile acid transporter
   ATP [cytosol] + H2O [cytosol] + Coprostanol [cytosol] => ADP [cytosol] + H+ [cytosol] + Pi [cytosol] + Coprostanol [extracellular]
   Genes: ABCC2 or ABCB11 or ABCC3 or ABCC4
   Evidence: PMID 25210150, 26579438, 23506869 Closed in the default model.

3986. Coprostanol transport via bicarbonate countertransport
   HCO3- [cytosol] + Coprostanol [extracellular] => HCO3- [extracellular] + Coprostanol [cytosol]
   Genes: SLCO1B3 or SLCO1B1 or SLC51A or SLC51B
   Evidence: PMID 25210150, 26579438 Closed in the default model.

3987. Coprostanol transport via sodium cotransport
   2 Na+ [extracellular] + Coprostanol [extracellular] => 2 Na+ [cytosol] + Coprostanol [cytosol]
   Genes: SLC10A1 or SLC10A2
   Evidence: PMID 25210150, 26579438 Closed in the default model.

3988. Deoxycholic acid 3-sulfate ABC bile acid transporter
   ATP [cytosol] + H2O [cytosol] + Deoxycholic acid 3-sulfate [cytosol] => ADP [cytosol] + H+ [cytosol] + Pi [cytosol] + Deoxycholic acid 3-sulfate [extracellular]
   Genes: ABCC2 or ABCC3 or ABCG2 or ABCC4
   Evidence: PMID 19131563, 25210150 Closed in the default model.

3989. Deoxycholic acid 3-sulfate transport via bicarbonate countertransport
   HCO3- [cytosol] + Deoxycholic acid 3-sulfate [extracellular] => HCO3- [extracellular] + Deoxycholic acid 3-sulfate [cytosol]
   Genes: SLCO1B3 or SLCO1B1
   Evidence: PMID 19131563 Closed in the default model.

3990. Glycocholic acid 3-sulfate ABC bile acid transporter
   ATP [cytosol] + H2O [cytosol] + Glycocholic acid 3-sulfate [cytosol] => ADP [cytosol] + H+ [cytosol] + Pi [cytosol] + Glycocholic acid 3-sulfate [extracellular]
   Genes: ABCC2 or ABCC3 or ABCG2 or ABCC4
   Evidence: PMID 19131563, 25210150 Closed in the default model.

3991. Glycocholic acid 3-sulfate transport via bicarbonate countertransport
   HCO3- [cytosol] + Glycocholic acid 3-sulfate [extracellular] => HCO3- [extracellular] + Glycocholic acid 3-sulfate [cytosol]
   Genes: SLCO1B3 or SLCO1B1
   Evidence: PMID 19131563 Closed in the default model.

3992. Glycochenodeoxycholic acid 3-sulfate ABC bile acid transporter
   ATP [cytosol] + H2O [cytosol] + Glycochenodeoxycholic acid 3-sulfate [cytosol] => ADP [cytosol] + H+ [cytosol] + Pi [cytosol] + Glycochenodeoxycholic acid 3-sulfate [extracellular]
   Genes: ABCC2 or ABCC3 or ABCG2 or ABCC4
   Evidence: PMID 19131563, 25210150 Closed in the default model.

3993. Glycochenodeoxycholic acid 3-sulfate via bicarbonate countertransport
   HCO3- [cytosol] + Glycochenodeoxycholic acid 3-sulfate [extracellular] => HCO3- [extracellular] + Glycochenodeoxycholic acid 3-sulfate [cytosol]
   Genes: SLCO1B3 or SLCO1B1
   Evidence: PMID 19131563 Closed in the default model.

3994. Glycodeoxycholic acid 3-sulfate ABC bile acid transporter
   ATP [cytosol] + H2O [cytosol] + Glycodeoxycholic acid 3-sulfate [cytosol] => ADP [cytosol] + H+ [cytosol] + Pi [cytosol] + Glycodeoxycholic acid 3-sulfate [extracellular]
   Genes: ABCC2 or ABCC3 or ABCG2 or ABCC4
   Evidence: PMID 19131563, 25210150 Closed in the default model.

3995. Glycodeoxycholic acid 3-sulfate via bicarbonate countertransport
   HCO3- [cytosol] + Glycodeoxycholic acid 3-sulfate [extracellular] => HCO3- [extracellular] + Glycodeoxycholic acid 3-sulfate [cytosol]
   Genes: SLCO1B3 or SLCO1B1
   Evidence: PMID 19131563 Closed in the default model.

3996. Glycoursodeoxycholic acid 3-sulfate ABC bile acid transporter
   ATP [cytosol] + H2O [cytosol] + Glycoursodeoxycholic acid 3-sulfate [cytosol] => ADP [cytosol] + H+ [cytosol] + Pi [cytosol] + Glycoursodeoxycholic acid 3-sulfate [extracellular]
   Genes: ABCC2 or ABCC3 or ABCG2 or ABCC4
   Evidence: PMID 19131563, 25210150 Closed in the default model.

3997. Glycoursodeoxycholic acid 3-sulfate via bicarbonate countertransport
   HCO3- [cytosol] + Glycoursodeoxycholic acid 3-sulfate [extracellular] => HCO3- [extracellular] + Glycoursodeoxycholic acid 3-sulfate [cytosol]
   Genes: SLCO1B3 or SLCO1B1
   Evidence: PMID 19131563 Closed in the default model.

3998. hyocholic acid ABC bile acid transporter
   ATP [cytosol] + H2O [cytosol] + Hyocholic acid; gamma-Muricholate [cytosol] => ADP [cytosol] + H+ [cytosol] + Pi [cytosol] + Hyocholic acid; gamma-Muricholate [extracellular]
   Genes: ABCC2 or ABCB11 or ABCC3
   Evidence: PMID 25210150, 26579438 Closed in the default model.

3999. hyocholic acid transport via bicarbonate countertransport
   HCO3- [cytosol] + Hyocholic acid; gamma-Muricholate [extracellular] => HCO3- [extracellular] + Hyocholic acid; gamma-Muricholate [cytosol]
   Genes: SLCO1B3 or SLCO1B1 or SLC51A or SLC51B
   Evidence: PMID 25210150, 26579438 Closed in the default model.

4000. Bile salt transport (hyocholic acid)
   Hyocholic acid; gamma-Muricholate [cytosol] => Hyocholic acid; gamma-Muricholate [endoplasmic reticulum]
   Evidence: PMID 15975683 Closed in the default model.

4001. hyocholic acid transport via sodium cotransport
   2 Na+ [extracellular] + Hyocholic acid; gamma-Muricholate [extracellular] => 2 Na+ [cytosol] + Hyocholic acid; gamma-Muricholate [cytosol]
   Genes: SLC10A1 or SLC10A2
   Evidence: PMID 25210150, 26579438 Closed in the default model.

4002. Isochenodeoxycholic acid ABC bile acid transporter
   ATP [cytosol] + H2O [cytosol] + Isochenodeoxycholic acid; 3beta,7alpha-Dihydroxy-5beta-cholanic acid [cytosol] => ADP [cytosol] + H+ [cytosol] + Pi [cytosol] + Isochenodeoxycholic acid; 3beta,7alpha-Dihydroxy-5beta-cholanic acid [extracellular]
   Genes: ABCC2 or ABCB11 or ABCC3 or ABCC4
   Evidence: PMID 25210150, 26579438, 23506869 Closed in the default model.

4003. Isochenodeoxycholic acid transport via bicarbonate countertransport
   HCO3- [cytosol] + Isochenodeoxycholic acid; 3beta,7alpha-Dihydroxy-5beta-cholanic acid [extracellular] => HCO3- [extracellular] + Isochenodeoxycholic acid; 3beta,7alpha-Dihydroxy-5beta-cholanic acid [cytosol]
   Genes: SLCO1B3 or SLCO1B1 or SLC51A or SLC51B
   Evidence: PMID 25210150, 26579438 Closed in the default model.

4004. Isochenodeoxycholic acid transport via sodium cotransport
   2 Na+ [extracellular] + Isochenodeoxycholic acid; 3beta,7alpha-Dihydroxy-5beta-cholanic acid [extracellular] => 2 Na+ [cytosol] + Isochenodeoxycholic acid; 3beta,7alpha-Dihydroxy-5beta-cholanic acid [cytosol]
   Genes: SLC10A1 or SLC10A2
   Evidence: PMID 25210150, 26579438 Closed in the default model.

4005. Isocholic acid ABC bile acid transporter
   ATP [cytosol] + H2O [cytosol] + Isochenodeoxycholic acid; 3beta,7alpha,12alpha-Trihydroxy-5beta-cholanic acid [cytosol] => ADP [cytosol] + H+ [cytosol] + Pi [cytosol] + Isochenodeoxycholic acid; 3beta,7alpha,12alpha-Trihydroxy-5beta-cholanic acid [extracellular]
   Genes: ABCC2 or ABCB11 or ABCC3 or ABCC4
   Evidence: PMID 25210150, 26579438, 23506869 Closed in the default model.

4006. Isocholic acid transport via bicarbonate countertransport
   HCO3- [cytosol] + Isochenodeoxycholic acid; 3beta,7alpha,12alpha-Trihydroxy-5beta-cholanic acid [extracellular] => HCO3- [extracellular] + Isochenodeoxycholic acid; 3beta,7alpha,12alpha-Trihydroxy-5beta-cholanic acid [cytosol]
   Genes: SLCO1B3 or SLCO1B1 or SLC51A or SLC51B
   Evidence: PMID 25210150, 26579438 Closed in the default model.

4007. Isocholic acid transport via sodium cotransport
   2 Na+ [extracellular] + Isochenodeoxycholic acid; 3beta,7alpha,12alpha-Trihydroxy-5beta-cholanic acid [extracellular] => 2 Na+ [cytosol] + Isochenodeoxycholic acid; 3beta,7alpha,12alpha-Trihydroxy-5beta-cholanic acid [cytosol]
   Genes: SLC10A1 or SLC10A2
   Evidence: PMID 25210150, 26579438 Closed in the default model.

4008. Lithocholic acid 3-sulfate ABC bile acid transporter
   ATP [cytosol] + H2O [cytosol] + Lithocholic acid 3-sulfate [cytosol] => ADP [cytosol] + H+ [cytosol] + Pi [cytosol] + Lithocholic acid 3-sulfate [extracellular]
   Genes: ABCC2 or ABCC3 or ABCG2 or ABCC4
   Evidence: PMID 19131563, 25210150 Closed in the default model.

4009. Lithocholic acid 3-sulfate transport via bicarbonate countertransport
   HCO3- [cytosol] + Lithocholic acid 3-sulfate [extracellular] => HCO3- [extracellular] + Lithocholic acid 3-sulfate [cytosol]
   Genes: SLCO1B3 or SLCO1B1
   Evidence: PMID 19131563 Closed in the default model.

4010. Taurocholic acid 3-sulfate ABC bile acid transporter
   ATP [cytosol] + H2O [cytosol] + Taurocholic acid 3-sulfate [cytosol] => ADP [cytosol] + H+ [cytosol] + Pi [cytosol] + Taurocholic acid 3-sulfate [extracellular]
   Genes: ABCC2 or ABCC3 or ABCG2 or ABCC4
   Evidence: PMID 19131563, 25210150 Closed in the default model.

4011. Taurocholic acid 3-sulfate transport via bicarbonate countertransport
   HCO3- [cytosol] + Taurocholic acid 3-sulfate [extracellular] => HCO3- [extracellular] + Taurocholic acid 3-sulfate [cytosol]
   Genes: SLCO1B3 or SLCO1B1
   Evidence: PMID 19131563 Closed in the default model.

4012. Taurochenodeoxycholic acid 3-sulfate ABC bile acid transporter
   ATP [cytosol] + H2O [cytosol] + Taurochenodeoxycholic acid 3-sulfate [cytosol] => ADP [cytosol] + H+ [cytosol] + Pi [cytosol] + Taurochenodeoxycholic acid 3-sulfate [extracellular]
   Genes: ABCC2 or ABCC3 or ABCG2 or ABCC4
   Evidence: PMID 19131563, 25210150 Closed in the default model.

4013. Taurochenodeoxycholic acid 3-sulfate transport via bicarbonate countertransport
   HCO3- [cytosol] + Taurochenodeoxycholic acid 3-sulfate [extracellular] => HCO3- [extracellular] + Taurochenodeoxycholic acid 3-sulfate [cytosol]
   Genes: SLCO1B3 or SLCO1B1
   Evidence: PMID 19131563 Closed in the default model.

4014. Taurodeoxycholic acid 3-sulfate ABC bile acid transporter
   ATP [cytosol] + H2O [cytosol] + Taurodeoxycholic acid 3-sulfate [cytosol] => ADP [cytosol] + H+ [cytosol] + Pi [cytosol] + Taurodeoxycholic acid 3-sulfate [extracellular]
   Genes: ABCC2 or ABCC3 or ABCG2 or ABCC4
   Evidence: PMID 19131563, 25210150 Closed in the default model.

4015. Taurodeoxycholic acid 3-sulfate transport via bicarbonate countertransport
   HCO3- [cytosol] + Taurodeoxycholic acid 3-sulfate [extracellular] => HCO3- [extracellular] + Taurodeoxycholic acid 3-sulfate [cytosol]
   Genes: SLCO1B3 or SLCO1B1
   Evidence: PMID 19131563 Closed in the default model.

4016. taurohyocholic acid ABC bile acid transporter
   ATP [cytosol] + H2O [cytosol] + Taurohyocholic acid; N-(3alpha,6alpha,7alpha-Trihydroxy-5beta-cholan-24-oyl)taurine [cytosol] => ADP [cytosol] + H+ [cytosol] + Pi [cytosol] + Taurohyocholic acid; N-(3alpha,6alpha,7alpha-Trihydroxy-5beta-cholan-24-oyl)taurine [extracellular]
   Genes: ABCC2 or ABCB11 or ABCC3
   Evidence: PMID 25210150, 26579438 Closed in the default model.

4017. taurohyocholic acid transport via bicarbonate countertransport
   HCO3- [cytosol] + Taurohyocholic acid; N-(3alpha,6alpha,7alpha-Trihydroxy-5beta-cholan-24-oyl)taurine [extracellular] => HCO3- [extracellular] + Taurohyocholic acid; N-(3alpha,6alpha,7alpha-Trihydroxy-5beta-cholan-24-oyl)taurine [cytosol]
   Genes: SLCO1B3 or SLCO1B1 or SLC51A or SLC51B
   Evidence: PMID 25210150, 26579438 Closed in the default model.

4018. taurohyocholic acid transport via sodium cotransport
   2 Na+ [extracellular] + Taurohyocholic acid; N-(3alpha,6alpha,7alpha-Trihydroxy-5beta-cholan-24-oyl)taurine [extracellular] => 2 Na+ [cytosol] + Taurohyocholic acid; N-(3alpha,6alpha,7alpha-Trihydroxy-5beta-cholan-24-oyl)taurine [cytosol]
   Genes: SLC10A1 or SLC10A2
   Evidence: PMID 25210150, 26579438 Closed in the default model.

4019. Tauroursodeoxycholic acid 3-sulfate ABC bile acid transporter
   ATP [cytosol] + H2O [cytosol] + Tauroursodeoxycholic acid 3-sulfate [cytosol] => ADP [cytosol] + H+ [cytosol] + Pi [cytosol] + Tauroursodeoxycholic acid 3-sulfate [extracellular]
   Genes: ABCC2 or ABCC3 or ABCG2 or ABCC4
   Evidence: PMID 19131563, 25210150 Closed in the default model.

4020. Tauroursodeoxycholic acid 3-sulfate transport via bicarbonate countertransport
   HCO3- [cytosol] + Tauroursodeoxycholic acid 3-sulfate [extracellular] => HCO3- [extracellular] + Tauroursodeoxycholic acid 3-sulfate [cytosol]
   Genes: SLCO1B3 or SLCO1B1
   Evidence: PMID 19131563 Closed in the default model.

4021. Ursocholic acid ABC bile acid transporter
   ATP [cytosol] + H2O [cytosol] + Ursocholic acid; 3alpha,7beta,12alpha-Trihydroxy-5beta-cholan-24-oic acid; 3alpha,7beta,12alpha-Trihydroxy-5beta-cholanic acid; 7beta-Hydroxyisocholic acid; 7-Epicholic acid [cytosol] => ADP [cytosol] + H+ [cytosol] + Pi [cytosol] + Ursocholic acid; 3alpha,7beta,12alpha-Trihydroxy-5beta-cholan-24-oic acid; 3alpha,7beta,12alpha-Trihydroxy-5beta-cholanic acid; 7beta-Hydroxyisocholic acid; 7-Epicholic acid [extracellular]
   Genes: ABCC2 or ABCB11 or ABCC3 or ABCC4
   Evidence: PMID 25210150, 26579438, 23506869 Closed in the default model.

4022. Ursocholic acid transport via bicarbonate countertransport
   HCO3- [cytosol] + Ursocholic acid; 3alpha,7beta,12alpha-Trihydroxy-5beta-cholan-24-oic acid; 3alpha,7beta,12alpha-Trihydroxy-5beta-cholanic acid; 7beta-Hydroxyisocholic acid; 7-Epicholic acid [extracellular] => HCO3- [extracellular] + Ursocholic acid; 3alpha,7beta,12alpha-Trihydroxy-5beta-cholan-24-oic acid; 3alpha,7beta,12alpha-Trihydroxy-5beta-cholanic acid; 7beta-Hydroxyisocholic acid; 7-Epicholic acid [cytosol]
   Genes: SLCO1B3 or SLCO1B1 or SLC51A or SLC51B
   Evidence: PMID 25210150, 26579438 Closed in the default model.

4023. Ursocholic acid transport via sodium cotransport
   2 Na+ [extracellular] + Ursocholic acid; 3alpha,7beta,12alpha-Trihydroxy-5beta-cholan-24-oic acid; 3alpha,7beta,12alpha-Trihydroxy-5beta-cholanic acid; 7beta-Hydroxyisocholic acid; 7-Epicholic acid [extracellular] => 2 Na+ [cytosol] + Ursocholic acid; 3alpha,7beta,12alpha-Trihydroxy-5beta-cholan-24-oic acid; 3alpha,7beta,12alpha-Trihydroxy-5beta-cholanic acid; 7beta-Hydroxyisocholic acid; 7-Epicholic acid [cytosol]
   Genes: SLC10A1 or SLC10A2
   Evidence: PMID 25210150, 26579438 Closed in the default model.

4024. Ursodeoxycholic acid 3-sulfate ABC bile acid transporter
   ATP [cytosol] + H2O [cytosol] + Ursodeoxycholic acid 3-sulfate [cytosol] => ADP [cytosol] + H+ [cytosol] + Pi [cytosol] + Ursodeoxycholic acid 3-sulfate [extracellular]
   Genes: ABCC2 or ABCC3 or ABCG2 or ABCC4
   Evidence: PMID 19131563, 25210150

4025. Ursodeoxycholic acid 3-sulfate transport via bicarbonate countertransport
   HCO3- [cytosol] + Ursodeoxycholic acid 3-sulfate [extracellular] => HCO3- [extracellular] + Ursodeoxycholic acid 3-sulfate [cytosol]
   Genes: SLCO1B3 or SLCO1B1
   Evidence: PMID 19131563 Closed in the default model.

4026. MAR10082
   ATP [cytosol] + H2O [cytosol] + omega-muricholic acid [cytosol] => ADP [cytosol] + H+ [cytosol] + Pi [cytosol] + omega-muricholic acid [extracellular]
   Genes: ABCB11 or ABCC3
   Evidence: PMID 17404808, 19498215 Closed in the default model.

4027. MAR10118
   2 Na+ [extracellular] + omega-muricholic acid [extracellular] => 2 Na+ [cytosol] + omega-muricholic acid [cytosol]
   Genes: SLC10A1
   Evidence: PMID 17404808, 19498215 Closed in the default model.

4028. MAR10103
   ATP [cytosol] + H2O [cytosol] + hyocholic acid [cytosol] => ADP [cytosol] + H+ [cytosol] + Pi [cytosol] + hyocholic acid [extracellular]
   Genes: ABCB11 or ABCC3
   Evidence: PMID 17404808, 19498215 Closed in the default model.

4029. MAR10119
   2 Na+ [extracellular] + hyocholic acid [extracellular] => 2 Na+ [cytosol] + hyocholic acid [cytosol]
   Genes: SLC10A1
   Evidence: PMID 17404808, 19498215 Closed in the default model.

4030. MAR10110
   ATP [cytosol] + H2O [cytosol] + dehydrocholic acid [cytosol] => ADP [cytosol] + H+ [cytosol] + Pi [cytosol] + dehydrocholic acid [extracellular]
   Genes: ABCB11 or ABCC3
   Evidence: PMID 17404808, 19498215 Closed in the default model.

4031. MAR10120
   2 Na+ [extracellular] + dehydrocholic acid [extracellular] => 2 Na+ [cytosol] + dehydrocholic acid [cytosol]
   Genes: SLC10A1
   Evidence: PMID 17404808, 19498215 Closed in the default model.

4032. MAR10125
   ATP [cytosol] + H2O [cytosol] + tauro-hyodeoxycholic acid [cytosol] => ADP [cytosol] + H+ [cytosol] + Pi [cytosol] + tauro-hyodeoxycholic acid [extracellular]
   Genes: ABCB11 or ABCC3
   Evidence: PMID 17404808, 19498215 Closed in the default model.

4033. MAR10127
   2 Na+ [extracellular] + tauro-hyodeoxycholic acid [extracellular] => 2 Na+ [cytosol] + tauro-hyodeoxycholic acid [cytosol]
   Genes: SLC10A1
   Evidence: PMID 17404808, 19498215 Closed in the default model.

Boundary reactions, extracellular, both ways: lathosterol.

Subsystem: Transport reactions